# Oxidative phosphorylation - Chlamydia pecorum W73
KEGG pathway cper00190
Organism: Chlamydia pecorum W73 (Prokaryotes > Bacteria > Chlamydiota > Chlamydia)
Genes are placed on KEGG's reference pathway by orthology. The organism may not use every step.
Class: Metabolism > Energy metabolism

Reactions
- Succinate + Quinone => Fumarate + Hydroquinone. Quinone + Succinate <=> Hydroquinone + Fumarate (R02164, EC 1.3.5.1). Catalysed by succinate dehydrogenase flavoprotein subunit: sdhA (CPE2_0929); succinate dehydrogenase iron-sulfur subunit: sdhB (CPE2_0928); succinate dehydrogenase cytochrome b subunit: sdhC (CPE2_0930).

Other genes on the map
- cydA (CPE2_0636): cytochrome d ubiquinol oxidase, subunit I [K00425; EC 7.1.1.7]
- cydB (CPE2_0635): cytochrome d ubiquinol oxidase, subunit II [K00426; EC 7.1.1.7]
- atpA (CPE2_0650): V-type ATP synthase subunit A [K02117; EC 7.1.2.2, 7.2.2.1]
- atpB (CPE2_0649): V-type ATP synthase subunit B [K02118]
- atpD (CPE2_0648): V-type ATP synthase subunit D [K02120]
- atpE (CPE2_0652): V-type ATP synthase subunit E [K02121]
- atpI (CPE2_0647): V-type ATP synthase subunit I [K02123]
- atpK (CPE2_0646): V-type ATP synthase subunit K [K02124]
- ppa (CPE2_0806): inorganic pyrophosphatase [K01507; EC 3.6.1.1]

Compounds on the reference map, across all species
H2O; ATP; NAD+; NADH; Oxygen; ADP; Orthophosphate; Diphosphate; Succinate; H+; Fumarate; Triphosphate
